One subsystem of Path2Models BMID000000142607, a genome-scale metabolic model of Bifidobacterium breve (strain NCIMB 8807 / UCC2003): 22 reactions and 24 genes.
The model assigns no subsystems; reactions are grouped by the KEGG pathway of their KEGG reaction, so a group may be only a fragment of its pathway. Arrows are two-way because the pipeline did not curate directions.

- (6S)-5,6,7,8-tetrahydrofolate + N-formylmethionyl-tRNA(fMet) <=> 10-formyltetrahydrofolate(2-) + Met-tRNA(Met) in the intracellular. 10-Formyltetrahydrofolate:L-methionyl-tRNA N-formyltransferase (EC 2.1.2.9), encoded by Bbr_1396. KEGG R03940.
- H(+) + diphosphate(3-) + AMP + Met-tRNA(Met) <=> ATP + L-methionine zwitterion + tRNA(Met) in the intracellular. L-Methionine:tRNAMet ligase (AMP-forming) (EC 6.1.1.10), encoded by Bbr_1820. KEGG R03659.
- H(+) + ATP + L-cysteine zwitterion + tRNA(Cys) <=> diphosphate(3-) + AMP + L-cysteinyl-tRNA(Cys) in the intracellular. L-Cysteine:tRNA(Cys) ligase (AMP-forming) (EC 6.1.1.16), encoded by Bbr_0385. KEGG R03650.
- ATP + L-glutamate + tRNA(Glu) <=> diphosphate(3-) + AMP + L-glutamyl-tRNA(Glu) in the intracellular. L-glutamate:tRNA(Glu) ligase (AMP-forming) (EC 6.1.1.17, 6.1.1.24), encoded by Bbr_0196 or Bbr_1780. KEGG R05578.
- H2O + ATP + L-glutamine zwitterion + L-glutamyl-tRNA(Glu) <=> 2 H(+) + ADP + L-glutamate + Gln-tRNA(Gln) + phosphate in the intracellular. Glu-tRNA(Gln):L-glutamine amido-ligase(ADP-forming) (EC 6.3.5.7), encoded by Bbr_0276 or Bbr_0277 or Bbr_0278. KEGG R03905.
- H2O + ATP + L-glutamine zwitterion + L-aspartyl-tRNA(Asn) <=> 2 H(+) + ADP + L-glutamate + Asn-tRNA(Asn) + phosphate in the intracellular. Asp-tRNA(Asn):L-glutamine amido-ligase (ADP-forming) (EC 6.3.5.6), encoded by Bbr_0276 or Bbr_0277 or Bbr_0278. KEGG R04212.
- H(+) + diphosphate(3-) + AMP + L-isoleucyl-tRNA(Ile) <=> L-isoleucine zwitterion + ATP + tRNA(Ile) in the intracellular. L-Isoleucine:tRNA(Ile) ligase (AMP-forming) (EC 6.1.1.5), encoded by Bbr_1414. KEGG R03656.
- H(+) + diphosphate(3-) + AMP + L-histidyl-tRNA(His) <=> L-histidine zwitterion + ATP + tRNA(His) in the intracellular. L-Histidine:tRNA(His) ligase (AMP-forming) (EC 6.1.1.21), encoded by Bbr_1349. KEGG R03655.
- H(+) + diphosphate(3-) + AMP + L-phenylalanyl-tRNA(Phe) <=> ATP + tRNA(Phe) + L-phenylalanine in the intracellular. L-Phenylalanine:tRNA(Ala) ligase (AMP-forming) (EC 6.1.1.20), encoded by Bbr_0679 or Bbr_0680. KEGG R03660.
- 2 H(+) + diphosphate(3-) + AMP + Arg-tRNA(Arg) <=> ATP + L-argininium(1+) + tRNA(Arg) in the intracellular. L-Arginine:tRNA(Arg) ligase (AMP-forming) (EC 6.1.1.19), encoded by Bbr_1754. KEGG R03646.
- H(+) + diphosphate(3-) + AMP + glycyl-tRNA(Gly) <=> glycine + ATP + tRNA(Gly) in the intracellular. glycine:tRNA(Gly) ligase (AMP-forming) (EC 6.1.1.14), encoded by Bbr_1305. KEGG R03654.
- ATP + L-aspartate(1-) + tRNA(Asp) <=> diphosphate(3-) + AMP + L-aspartyl-tRNA(Asn) in the intracellular. L-Aspartate:tRNA(Asp) ligase (AMP-forming) (EC 6.1.1.12, 6.1.1.23), encoded by Bbr_1348. KEGG R05577.
- H(+) + diphosphate(3-) + AMP + L-seryl-tRNA(Ser) <=> ATP + L-serine + tRNA(Ser) in the intracellular. L-Serine:tRNA(Ser) ligase (AMP-forming) (EC 6.1.1.11), encoded by Bbr_1591. KEGG R03662.
- H(+) + ATP + L-serine + tRNA(Sec) <=> diphosphate(3-) + AMP + L-seryl-tRNA(Sec) in the intracellular. L-serine:tRNASec ligase (AMP-forming) (EC 6.1.1.11), encoded by Bbr_1591. KEGG R08218.
- H(+) + diphosphate(3-) + AMP + L-valyl-tRNA(Val) <=> L-valine zwitterion + ATP + tRNA(Val) in the intracellular. L-Valine:tRNAVal ligase (AMP-forming) (EC 6.1.1.9), encoded by Bbr_0289. KEGG R03665.
- H(+) + diphosphate(3-) + AMP + Ala-tRNA(Ala) <=> ATP + L-alanine zwitterion + tRNA(Ala) in the intracellular. L-Alanine:tRNA(Ala) ligase (AMP-forming) (EC 6.1.1.7), encoded by Bbr_0898. KEGG R03038.
- H(+) + ATP + L-lysinium(1+) + MNXM95609 <=> diphosphate(3-) + AMP + L-lysyl-tRNA(Lys) in the intracellular. L-Lysine:tRNALys ligase (AMP-forming) (EC 6.1.1.6), encoded by Bbr_1576. KEGG R03658.
- H(+) + diphosphate(3-) + AMP + Leu-tRNA(Leu) <=> L-leucine zwitterion + ATP + tRNA(Leu) in the intracellular. L-Leucine:tRNA(Leu) ligase (AMP-forming) (EC 6.1.1.4), encoded by Bbr_1130. KEGG R03657.
- H(+) + diphosphate(3-) + AMP + L-threonyl-tRNA(Thr) <=> L-threonine zwitterion + ATP + tRNA(Thr) in the intracellular. L-Threonine:tRNA(Thr) ligase (AMP-forming) (EC 6.1.1.3), encoded by Bbr_1009. KEGG R03663.
- H(+) + diphosphate(3-) + AMP + L-tryptophyl-tRNA(Trp) <=> ATP + tRNA(Trp) + L-tryptophan zwitterion in the intracellular. L-Tryptophan -tRNA(Trp) ligase (AMP-forming) (EC 6.1.1.2), encoded by Bbr_0057. KEGG R03664.
- H(+) + diphosphate(3-) + AMP + L-tyrosyl-tRNA(Tyr) <=> ATP + L-tyrosine zwitterion + tRNA(Tyr) in the intracellular. L-Tyrosine:tRNA(Tyr) ligase (AMP-forming) (EC 6.1.1.1), encoded by Bbr_0700. KEGG R02918.
- H(+) + diphosphate(3-) + AMP + L-prolyl-tRNA(Pro) <=> L-proline + ATP + tRNA(Pro) in the intracellular. L-proline:tRNA(Pro) ligase (AMP-forming) (EC 6.1.1.15), encoded by Bbr_1467. KEGG R03661.

Genes: Bbr_1396, Bbr_0196, Bbr_1780, Bbr_1414, Bbr_1349, Bbr_0679, Bbr_0680, Bbr_1754, Bbr_0385, Bbr_1305, Bbr_1348, Bbr_1591, Bbr_1820, Bbr_0289, Bbr_0898, Bbr_1576, Bbr_1130, Bbr_1009, Bbr_0057, Bbr_0700, Bbr_1467, Bbr_0276, Bbr_0277, Bbr_0278

Subsystem: Aminoacyl-tRNA biosynthesis